Cardiolipin Biosynthesis CL(20:5(5Z,8Z,11Z,14Z,17Z)/18:0/20:4(5Z,8Z,11Z,14Z)/20:5(5Z,8Z,11Z,14Z,17Z)) (SMP0695177)

Organism: Rattus norvegicus
Category: Metabolite Pathway / Metabolic

Description:
Cardiolipin (CL) is an important component of the inner mitochondrial membrane where it constitutes about 20% of the total lipid composition. It is essential for the optimal function of numerous enzymes that are involved in mitochondrial energy metabolism (Wikipedia). Cardiolipin biosynthesis occurs mainly in the mitochondria, but there also exists an alternative synthesis route for CDP-diacylglycerol that takes place in the endoplasmic reticulum. This second route may supplement this pathway. All membrane-localized enzymes are coloured dark green in the image. First, dihydroxyacetone phosphate (or glycerone phosphate) from glycolysis is used by the cytosolic enzyme glycerol-3-phosphate dehydrogenase [NAD(+)] to synthesize sn-glycerol 3-phosphate. Second, the mitochondrial outer membrane enzyme glycerol-3-phosphate acyltransferase esterifies an acyl-group to the sn-1 position of sn-glycerol 3-phosphate to form 1-acyl-sn-glycerol 3-phosphate (lysophosphatidic acid or LPA). Third, the enzyme 1-acyl-sn-glycerol-3-phosphate acyltransferase converts LPA into phosphatidic acid (PA or 1,2-diacyl-sn-glycerol 3-phosphate) by esterifying an acyl-group to the sn-2 position of the glycerol backbone. PA is then transferred to the inner mitochondrial membrane to continue cardiolipin synthesis. Fourth, magnesium-dependent phosphatidate cytidylyltransferase catalyzes the conversion of PA into CDP-diacylglycerol. Fifth, CDP-diacylglycerol--glycerol-3-phosphate 3-phosphatidyltransferase synthesizes phosphatidylglycerophosphate (PGP). Sixth, phosphatidylglycerophosphatase and protein-tyrosine phosphatase dephosphorylates PGP to form phosphatidylglycerol (PG). Last, cardiolipin synthase catalyzes the synthesis of cardiolipin by transferring a phosphatidyl group from a second CDP-diacylglycerol to PG. It requires a divalent metal cation cofactor.

References:
PMID 15057822, PMID 22673903, PMID 15489334, PMID 15632090